De Novo Triacylglycerol Biosynthesis TG(18:1(9Z)/24:0/22:5(4Z,7Z,10Z,13Z,16Z)) (SMP0022239, PW023114)

Organism: Homo sapiens
Category: Metabolite Pathway / Metabolic

Description:
A triglyceride (TG, triacylglycerol, TAG, or triacylglyceride) is an ester derived from glycerol and three fatty acids. Triglycerides are the main constituents of body fat in humans and other animals, as well as vegetable fat. They are also present in the blood to enable the bidirectional transference of adipose fat and blood glucose from the liver, and are a major component of human skin oils. (Wikipedia) De novo biosynthesis of triglycerides is also known as the phosphatidic acid pathway, and it is mainly associated with the liver and adipose tissue. All membrane-localized enzymes are coloured dark green in the image. First, dihydroxyacetone phosphate (or glycerone phosphate) from glycolysis is used by the cytosolic enzyme glycerol-3-phosphate dehydrogenase [NAD(+)] to synthesize sn-glycerol 3-phosphate. Second, the mitochondrial outer membrane enzyme glycerol-3-phosphate acyltransferase esterifies an acyl-group to the sn-1 position of sn-glycerol 3-phosphate to form 1-acyl-sn-glycerol 3-phosphate (lysophosphatidic acid or LPA). The next three steps are localized to the endoplasmic reticulum membrane. The enzyme 1-acyl-sn-glycerol-3-phosphate acyltransferase converts LPA into phosphatidic acid (1,2-diacyl-sn-glycerol 3-phosphate) by esterifying an acyl-group to the sn-2 position of the glycerol backbone. Next, magnesium-dependent phosphatidate phosphatase catalyzes the conversion of phosphatidic acid into diacylglycerol. Last, the enzyme diacylglycerol O-acyltransferase synthesizes triacylglycerol from diacylglycerol and a fatty acyl-CoA.

Reactions and transport:
1. NADH + Dihydroxyacetone phosphate + Hydrogen Ion => NAD + Glycerol 3-phosphate; enzyme: Glycerol-3-phosphate dehydrogenase [NAD(+)], cytoplasmic (GPD1)
2. Oleoyl-CoA + Glycerol 3-phosphate => Coenzyme A + LPA(18:1(9Z)/0:0); enzyme: Glycerol-3-phosphate acyltransferase 1, mitochondrial (GPAM)
3. Tetracosanoyl-CoA + LPA(18:1(9Z)/0:0) => Coenzyme A + PA(18:1(9Z)/24:0); enzyme: 1-acyl-sn-glycerol-3-phosphate acyltransferase alpha (AGPAT1)
4. PA(18:1(9Z)/24:0) + Water => DG(18:1(9Z)/24:0/0:0) + Phosphate; enzyme: Phosphatidate phosphatase LPIN1 (LPIN1)
5. DG(18:1(9Z)/24:0/0:0) + Osbondoyl-CoA => Coenzyme A + TG(18:1(9Z)/24:0/22:5(4Z,7Z,10Z,13Z,16Z)); enzyme: Diacylglycerol O-acyltransferase 1 (DGAT1)

Linked pathways:
Glycolysis via Dihydroxyacetone phosphate

Proteins:
Glycerol-3-phosphate acyltransferase 1, mitochondrial (GPAM, Q9HCL2); Glycerol-3-phosphate dehydrogenase [NAD(+)], cytoplasmic (GPD1, P21695); 1-acyl-sn-glycerol-3-phosphate acyltransferase alpha (AGPAT1, Q99943); Diacylglycerol O-acyltransferase 1 (DGAT1, O75907); Phosphatidate phosphatase LPIN1 (LPIN1, Q14693)

Metabolites:
Coenzyme A; DG(18:1(9Z)/24:0/0:0); Dihydroxyacetone phosphate; Glycerol 3-phosphate; Hydrogen Ion; LPA(18:1(9Z)/0:0); NAD; NADH; Oleoyl-CoA; Osbondoyl-CoA; PA(18:1(9Z)/24:0); Phosphate; TG(18:1(9Z)/24:0/22:5(4Z,7Z,10Z,13Z,16Z)); Tetracosanoyl-CoA; Water

References:
PMID 18238778, PMID 21873652, PMID 16214399, PMID 8944226, PMID 24549054, PMID 7772607, PMID 14702039, PMID 17974005